One subsystem of Path2Models BMID000000142502, a genome-scale metabolic model of Staphylococcus aureus subsp. aureus (strain ED133): 1 reaction and 3 genes.
The model assigns no subsystems; reactions are grouped by the KEGG pathway of their KEGG reaction, so a group may be only a fragment of its pathway. Arrows are two-way because the pipeline did not curate directions.

1. R07671, EC 2.7.1.69
   ascorbate + Protein N(pi)-phospho-L-histidine <=> Protein histidine + L-ascorbate-6-phosphate  (intracellular)
   Genes: SAOV_0354c or SAOV_0355c or SAOV_0356c

Subsystem: Ascorbate and aldarate metabolism